Urea cycle in Lactobacillus casei 12A
Subsystem of AGORA2 Lactobacillus casei 12A, a genome-scale metabolic model of Lactobacillus casei 12A, version 2.01. It holds 5 reactions and 7 genes.
Reactions are grouped by the subsystem they have in other AGORA2 strains.

- L-arginine + Water => Ornithine + Urea in the cytoplasm. Arginase (EC 3.5.3.1), no gene assigned.
- L-citrulline + Water + 2 proton <=> Carbon dioxide + Ammonium + Ornithine in the cytoplasm. L Citrulline N5 carbamoyldihydrolase, encoded by WP_050579342.1.
- L-arginine + Glycine <=> guanidinoacetic acid + Ornithine in the cytoplasm. Glycine Amidinotransferase, Cytosolic (EC 2.1.4.1), encoded by P258_RS0103670 or WP_003568020.1.
- proton + Ornithine => Carbon dioxide + Putrescine in the cytoplasm. Ornithine Decarboxylase (EC 4.1.1.17), encoded by P258_RS0100725 or WP_003564627.1 or WP_003562664.1 or P258_RS0110015.
- L-Glutamate 5-semialdehyde => 1-Pyrroline-5-carboxylate + Water + proton in the cytoplasm. L-Glutamate 5-Semialdehyde Dehydratase (Spontaneous), no gene assigned.